Folate metabolism in Campylobacter coli 1148
Subsystem of AGORA2 Campylobacter coli 1148, a genome-scale metabolic model of Campylobacter coli 1148, version 2.01. It holds 28 reactions and 21 genes.

1. 4-amino-4-deoxychorismate synthase, EC 2.6.1.85
   chorismate + L-glutamine → 4-amino-4-deoxychorismate + L-glutamate  (cytosol)
   Genes: 887292.3.712_21.peg or 887292.3.713_22.peg

2. 4-aminobenzoate synthase, EC 4.1.3.38
   4-amino-4-deoxychorismate → 4-Aminobenzoate + proton + Pyruvate  (cytosol)
   Genes: 887292.3.713_22.peg

3. dihydropteroate synthase, EC 2.5.1.15
   2-Amino-4-hydroxy-6-hydroxymethyl-7,8-dihydropteridine + 4-Aminobenzoate → Dihydropteroate + Water  (cytosol)
   Genes: aroA [WP_002776983.1]

4. dihydrofolate synthase, EC 6.3.2.12
   ATP + Dihydropteroate + L-glutamate → ADP + 7,8-Dihydrofolate + proton + hydrogenphosphate  (cytosol)
   Genes: 887292.3.842_11_19.peg

5. Dihydrofolate Reductase, EC 1.5.1.3
   7,8-Dihydrofolate + proton + Nicotinamide adenine dinucleotide phosphate - reduced ⇌ Nicotinamide adenine dinucleotide phosphate + 5,6,7,8-Tetrahydrofolate  (cytosol)
   Genes: 887292.3.1214_13.peg

6. 5-Formyltetrahydrofolate:L-glutamate N-formiminotransferase
   5-formyltetrahydrofolate(2-) + L-glutamate ⇌ proton + N-Formyl-L-glutamate + 5,6,7,8-Tetrahydrofolate  (cytosol)
   Genes: CCO25_RS01315 or fmt [WP_002779405.1]

7. TetrahydrofolateL-glutamate gamma-ligase (ADP-forming), EC 6.3.2.17
   ATP + L-glutamate + 5,6,7,8-Tetrahydrofolate → ADP + proton + hydrogenphosphate + Tetrahydrofolyl-[Glu](2)  (cytosol)
   Genes: 887292.3.842_11_19.peg

8. Glutamate formiminotransferase (EC 2.1.2.5) @ Glutamate formyltransferase
   5-Formiminotetrahydrofolate + L-glutamate ⇌ N-Formimidoyl-L-glutamate + proton + 5,6,7,8-Tetrahydrofolate  (cytosol)
   Genes: fmt [WP_002779405.1] or CCO25_RS01315

9. Glycine Cleavage System, EC 2.1.2.10
   Glycine + Nicotinamide adenine dinucleotide + 5,6,7,8-Tetrahydrofolate → Carbon dioxide + 5,10-Methylenetetrahydrofolate + Nicotinamide adenine dinucleotide - reduced + Ammonium  (cytosol)
   Genes: WP_002778539.1 or CCO25_RS01800

10. methylenetetrahydrofolate reductase NADPH2, EC 1.5.1.20
   5-Methyltetrahydrofolate + Nicotinamide adenine dinucleotide phosphate ⇌ 2 proton + 5,10-Methylenetetrahydrofolate + Nicotinamide adenine dinucleotide phosphate - reduced  (cytosol)
   Genes: CCO25_RS03275

11. Methylenetetrahydrofolate Dehydrogenase (NADP), EC 1.5.1.5
   5,10-Methylenetetrahydrofolate + Nicotinamide adenine dinucleotide phosphate ⇌ 5,10-Methenyltetrahydrofolate + Nicotinamide adenine dinucleotide phosphate - reduced  (cytosol)
   Genes: CCO25_RS00725 and CCO25_RS00725

12. aminomethyltransferase
   5-formyltetrahydrofolate(2-) + proton ⇌ Water + 5,10-Methenyltetrahydrofolate  (cytosol)
   Genes: WP_002778539.1 or CCO25_RS01800

13. Methenyltetrahydrofolate Cyclohydrolase, EC 3.5.4.9
   Water + 5,10-Methenyltetrahydrofolate ⇌ 10-Formyltetrahydrofolate + proton  (cytosol)
   Genes: CCO25_RS00725 and CCO25_RS00725

14. Folylpolyglutamate Synthetase (10Fthf), EC 6.3.2.17
   10-Formyltetrahydrofolate + ATP + 4 L-glutamate → 10-formyltetrahydrofolate-[Glu](5) + ADP + 3 Water + proton + hydrogenphosphate  (cytosol)
   Genes: CCO25_RS04540 and CCO25_RS04540

15. formyltetrahydrofolate deformylase, EC 3.5.1.10
   10-Formyltetrahydrofolate + Water → Formate + proton + 5,6,7,8-Tetrahydrofolate  (cytosol)
   Genes: purU [WP_002776691.1] or CCO25_RS07195

16. Formate:dihydrofolate ligase (ADP-forming)
   ATP + 7,8-Dihydrofolate + Formate ⇌ 10-Formyldihydrofolate + ADP + hydrogenphosphate  (cytosol)
   Genes: queC [WP_002779268.1]

17. rxn03005
   N2-Formyl-N1-(5-phospho-D-ribosyl)glycinamide + 2 proton + 5,6,7,8-Tetrahydrofolate ⇌ N1-(5-Phospho-D-ribosyl)glycinamide + Water + 5,10-Methenyltetrahydrofolate  (cytosol)
   Genes: WP_002778539.1 or CCO25_RS01800

18. dihydropteroate synthase, EC 2.5.1.15
   2-Amino-4-hydroxy-6-hydroxymethyl-7,8-dihydropteridine diphosphate + 4-Aminobenzoate → Dihydropteroate + Diphosphate  (cytosol)
   Genes: 887292.3.1214_13.peg

19. Meso-diaminopimelate D-dehydrogenase, EC 1.4.1.16
   meso-2,6-Diaminoheptanedioate + Water + Nicotinamide adenine dinucleotide phosphate ⇌ proton + L-2-Amino-6-oxopimelate + Nicotinamide adenine dinucleotide phosphate - reduced + Ammonium  (cytosol)
   Genes: 887292.3.1276.peg

20. Dihydroneopterin triphosphate pyrophosphatase, EC 3.6.1.-
   7,8-dihydroneopterin 3-triphosphate(4-) + Water → Dihydroneopterin monophosphate + proton + Diphosphate  (cytosol)

21. Dihydroneopterin monophosphate dephosphorylase, EC 3.6.1.-
   Dihydroneopterin monophosphate + Water → Dihydroneopterin + hydrogenphosphate  (cytosol)

22. dihydroneopterin aldolase, EC 4.1.2.25
   Dihydroneopterin → 2-Amino-4-hydroxy-6-hydroxymethyl-7,8-dihydropteridine + glycolaldehyde  (cytosol)
   Genes: 887292.3.103_7.peg

23. 2-amino-4-hydroxy-6-hydroxymethyldihydropteridine diphosphokinase, EC 2.7.6.3
   2-Amino-4-hydroxy-6-hydroxymethyl-7,8-dihydropteridine + ATP → 2-Amino-4-hydroxy-6-hydroxymethyl-7,8-dihydropteridine diphosphate + AMP + proton  (cytosol)
   Genes: 887292.3.1361.peg

24. 5-Formethyltetrahydrofolate Cyclo-Ligase, EC 6.3.3.2
   5-formyltetrahydrofolate(2-) + ATP → ADP + 5,10-Methenyltetrahydrofolate + hydrogenphosphate  (cytosol)
   Genes: WP_002784378.1 or CCO25_RS03225

25. GTP 7, 8-8, 9-Dihydrolase, EC 3.5.4.16
   GTP + Water → Formamidopyrimidine nucleoside triphosphate  (cytosol)
   Genes: CCO25_RS01765

26. Formamidopyrimidine Nucleoside Triphosphate 7, 8-8, 9-Dihydrolase, EC 3.5.4.16
   Formamidopyrimidine nucleoside triphosphate + Water → 2,5-Diaminopyrimidine nucleoside triphosphate + Formate + proton  (cytosol)
   Genes: CCO25_RS01765

27. GTP 7, 8-8, 9-Dihydrolase, EC 3.5.4.16
   2,5-Diaminopyrimidine nucleoside triphosphate → 2,5-Diamino-6-(5-triphosphoryl-3,4-trihydroxy-2-oxopentyl)- amino-4-oxopyrimidine  (cytosol)
   Genes: CCO25_RS01765

28. 2-Amino-4-Hydroxy-6- (Erythro-1, 2, 3-Trihydroxypropyl) Dihydropteridine Triphosphate 7, 8-8, 9-Dihydrolase, EC 3.5.4.16
   7,8-dihydroneopterin 3-triphosphate(4-) + Water → 2,5-Diamino-6-(5-triphosphoryl-3,4-trihydroxy-2-oxopentyl)- amino-4-oxopyrimidine  (cytosol)
   Genes: CCO25_RS01765

Genes: CCO25_RS01315, fmt, 887292.3.713_22.peg, 887292.3.712_21.peg, 887292.3.1276.peg, 887292.3.1214_13.peg, 887292.3.842_11_19.peg, 887292.3.103_7.peg, aroA, queC, WP_002778539.1, CCO25_RS01800, CCO25_RS04540, WP_002784378.1, CCO25_RS03225, purU, CCO25_RS07195, 887292.3.1361.peg, CCO25_RS03275, CCO25_RS00725, CCO25_RS01765